De Novo Triacylglycerol Biosynthesis TG(18:0/20:5(5Z,8Z,11Z,14Z,17Z)/22:5(4Z,7Z,10Z,13Z,16Z)) (SMP0018808, PW019683)

Organism: Homo sapiens
Category: Metabolite Pathway / Metabolic

Description:
A triglyceride (TG, triacylglycerol, TAG, or triacylglyceride) is an ester derived from glycerol and three fatty acids. Triglycerides are the main constituents of body fat in humans and other animals, as well as vegetable fat. They are also present in the blood to enable the bidirectional transference of adipose fat and blood glucose from the liver, and are a major component of human skin oils. (Wikipedia) De novo biosynthesis of triglycerides is also known as the phosphatidic acid pathway, and it is mainly associated with the liver and adipose tissue. All membrane-localized enzymes are coloured dark green in the image. First, dihydroxyacetone phosphate (or glycerone phosphate) from glycolysis is used by the cytosolic enzyme glycerol-3-phosphate dehydrogenase [NAD(+)] to synthesize sn-glycerol 3-phosphate. Second, the mitochondrial outer membrane enzyme glycerol-3-phosphate acyltransferase esterifies an acyl-group to the sn-1 position of sn-glycerol 3-phosphate to form 1-acyl-sn-glycerol 3-phosphate (lysophosphatidic acid or LPA). The next three steps are localized to the endoplasmic reticulum membrane. The enzyme 1-acyl-sn-glycerol-3-phosphate acyltransferase converts LPA into phosphatidic acid (1,2-diacyl-sn-glycerol 3-phosphate) by esterifying an acyl-group to the sn-2 position of the glycerol backbone. Next, magnesium-dependent phosphatidate phosphatase catalyzes the conversion of phosphatidic acid into diacylglycerol. Last, the enzyme diacylglycerol O-acyltransferase synthesizes triacylglycerol from diacylglycerol and a fatty acyl-CoA.

Steps:
1. NADH + Dihydroxyacetone phosphate + Hydrogen Ion => NAD + Glycerol 3-phosphate; catalysed by Glycerol-3-phosphate dehydrogenase [NAD(+)], cytoplasmic (GPD1)
2. Stearoyl-CoA + Glycerol 3-phosphate => Coenzyme A + LPA(18:0/0:0); catalysed by Glycerol-3-phosphate acyltransferase 1, mitochondrial (GPAM)
3. Eicosapentaenoyl-CoA + LPA(18:0/0:0) => Coenzyme A + PA(18:0/20:5(5Z,8Z,11Z,14Z,17Z)); catalysed by 1-acyl-sn-glycerol-3-phosphate acyltransferase alpha (AGPAT1)
4. Water + PA(18:0/20:5(5Z,8Z,11Z,14Z,17Z)) => DG(18:0/20:5(5Z,8Z,11Z,14Z,17Z)/0:0) + Phosphate; catalysed by Phosphatidate phosphatase LPIN1 (LPIN1)
5. DG(18:0/20:5(5Z,8Z,11Z,14Z,17Z)/0:0) + Osbondoyl-CoA => Coenzyme A + TG(18:0/20:5(5Z,8Z,11Z,14Z,17Z)/22:5(4Z,7Z,10Z,13Z,16Z)); catalysed by Diacylglycerol O-acyltransferase 1 (DGAT1)

Linked pathways:
Glycolysis via Dihydroxyacetone phosphate

Proteins:
Glycerol-3-phosphate acyltransferase 1, mitochondrial (GPAM, Q9HCL2); Glycerol-3-phosphate dehydrogenase [NAD(+)], cytoplasmic (GPD1, P21695); 1-acyl-sn-glycerol-3-phosphate acyltransferase alpha (AGPAT1, Q99943); Diacylglycerol O-acyltransferase 1 (DGAT1, O75907); Phosphatidate phosphatase LPIN1 (LPIN1, Q14693)

Metabolites:
Coenzyme A; DG(18:0/20:5(5Z,8Z,11Z,14Z,17Z)/0:0); Dihydroxyacetone phosphate; Eicosapentaenoyl-CoA; Glycerol 3-phosphate; Hydrogen Ion; LPA(18:0/0:0); NAD; NADH; Osbondoyl-CoA; PA(18:0/20:5(5Z,8Z,11Z,14Z,17Z)); Phosphate; Stearoyl-CoA; TG(18:0/20:5(5Z,8Z,11Z,14Z,17Z)/22:5(4Z,7Z,10Z,13Z,16Z)); Water

References:
PMID 18238778, PMID 21873652, PMID 16214399, PMID 8944226, PMID 24549054, PMID 7772607, PMID 14702039, PMID 17974005